Pathway: Ribosome - Synechococcus sp. WH 8109
KEGG pathway syh03010
Organism: Synechococcus sp. WH 8109 (Prokaryotes > Bacteria > Cyanobacteriota > Synechococcus)
Genes are placed on KEGG's reference pathway by orthology. The organism may not use every step.
Class: Genetic Information Processing > Translation

## Genes
  Syncc8109_0528: 16S ribosomal RNA [K01977]
  Syncc8109_2421: 16S ribosomal RNA [K01977]
  Syncc8109_0534: 23S ribosomal RNA [K01980]
  Syncc8109_2417: 23S ribosomal RNA [K01980]
  Syncc8109_0535: 5S ribosomal RNA [K01985]
  Syncc8109_2416: 5S ribosomal RNA [K01985]
  rps1a (Syncc8109_0501): RNA binding S1 [K02945]
  rps1b (Syncc8109_1978): RNA binding S1 [K02945]
  rps2 (Syncc8109_1458): ribosomal protein S2 [K02967]
  rpsC (Syncc8109_0374): ribosomal protein S3 [K02982]
  rpsD (Syncc8109_1936): ribosomal protein S4 [K02986]
  rpsE (Syncc8109_0364): ribosomal protein S5 [K02988]
  rps6 (Syncc8109_2747): ribosomal protein S6 [K02990]
  rps7 (Syncc8109_0327): 30S ribosomal protein S7 [K02992]
  rps8 (Syncc8109_0367): 30S ribosomal protein S8 [K02994]
  rps9 (Syncc8109_0353): SSU ribosomal protein S9P [K02996]
  rpsJ (Syncc8109_0324): ribosomal protein S10 [K02946]
  rps11 (Syncc8109_0358): 30S ribosomal protein S11 [K02948]
  rps12 (Syncc8109_0328): 30S ribosomal protein S12 [K02950]
  rps13 (Syncc8109_0359): ribosomal protein S13 [K02952]
  rpsN (Syncc8109_0630): 30S ribosomal protein S14 [K02954]
  rps15 (Syncc8109_1524): ribosomal protein S15 [K02956]
  rps16 (Syncc8109_1846): 30S Ribosomal protein S16 [K02959]
  rps17 (Syncc8109_0371): SSU ribosomal protein S17P [K02961]
  rpsR (Syncc8109_1325): 30S ribosomal protein S18 [K02963]
  rps19 (Syncc8109_0376): SSU ribosomal protein S19P [K02965]
  rpsT (Syncc8109_2159): ribosomal protein S20 [K02968]
  rps21 (Syncc8109_1620): 30S ribosomal protein S21 [K02970]
  Syncc8109_2255: hypothetical protein [K19032]
  rpl1 (Syncc8109_2580): ribosomal protein L1 [K02863]
  rpl2 (Syncc8109_0377): 50S ribosomal protein L2 [K02886]
  rpl3 (Syncc8109_0380): 50S ribosomal protein L3 [K02906]
  rpl4 (Syncc8109_0379): 50S ribosomal protein L4 [K02926]
  rpl5 (Syncc8109_0368): 50S ribosomal protein L5 [K02931]
  rpl6 (Syncc8109_0366): 50S ribosomal protein L6 [K02933]
  rpl9 (Syncc8109_2619): ribosomal protein L9 [K02939]
  rpl10 (Syncc8109_2578): 50S ribosomal protein L10 [K02864]
  rplK (Syncc8109_2581): ribosomal protein L11 [K02867]
  rplL (Syncc8109_2577): ribosomal protein L7/L12 [K02935]
  rpl13 (Syncc8109_0354): ribosomal protein L13 [K02871]
  rplN (Syncc8109_0370): LSU ribosomal protein L14P [K02874]
  rpl15 (Syncc8109_0363): ribosomal protein L15 [K02876]
  rplP (Syncc8109_0373): ribosomal protein L16 [K02878]
  rpl17 (Syncc8109_0356): 50S ribosomal protein L17 [K02879]
  rpl18 (Syncc8109_0365): ribosomal protein L18 [K02881]
  rpl19 (Syncc8109_0709): ribosomal protein L19 [K02884]
  rpl20 (Syncc8109_0062): ribosomal protein L20 [K02887]
  rpl21 (Syncc8109_2217): ribosomal protein L21 [K02888]
  rpl22 (Syncc8109_0375): ribosomal protein L22 [K02890]
  rpl23 (Syncc8109_0378): 50S ribosomal protein L23 [K02892]
  rpl24 (Syncc8109_0369): LSU ribosomal protein L24P [K02895]
  rpl27 (Syncc8109_2218): ribosomal protein L27 [K02899]
  rpmB (Syncc8109_1258): LSU ribosomal protein L28P [K02902]
  rpl29 (Syncc8109_0372): ribosomal protein L29 [K02904]
  rpl31 (Syncc8109_0352): 50S ribosomal protein L31 [K02909]
  rpl32 (Syncc8109_1343): 50S ribosomal protein L32 [K02911]
  rpl33 (Syncc8109_1324): 50S ribosomal protein L33 [K02913]
  rpmI (Syncc8109_0063): LSU ribosomal protein L35P [K02916]
  rpmJ (Syncc8109_0360): LSU ribosomal protein L36P [K02919]
